Peptide metabolism in Lachnoclostridium nov ERR2230115
Subsystem of AGORA2 Lachnoclostridium nov ERR2230115, a genome-scale metabolic model of Lachnoclostridium nov ERR2230115, version 2.01. It holds 18 reactions and 3 genes.
Reactions are grouped by the subsystem they have in other AGORA2 strains.

1. Hydrolysis of L-alanyl-L-aspartate (ALAASP1c), EC 3.4.11.23
   L-alanyl-L-aspartate + H2O <-> L-alanine + L-aspartate  (cytoplasm)
   Genes: ERR2230115.contigs.RAST.CDS.426 or ERR2230115.contigs.RAST.CDS.874 or ERR2230115.contigs.RAST.CDS.1498

2. Hydrolysis of L-alanyl-L-glutamine (ALAGLN1c), EC 3.4.11.23
   L-alanyl-L-glutamine + H2O <-> L-alanine + L-glutamine  (cytoplasm)
   Genes: ERR2230115.contigs.RAST.CDS.426 or ERR2230115.contigs.RAST.CDS.874 or ERR2230115.contigs.RAST.CDS.1498

3. Hydrolysis of L-alanyl-L-glutamate (ALAGLU1c), EC 3.4.11.23
   L-alanyl-L-glutamate + H2O <-> L-alanine + L-glutamate  (cytoplasm)
   Genes: ERR2230115.contigs.RAST.CDS.426 or ERR2230115.contigs.RAST.CDS.874 or ERR2230115.contigs.RAST.CDS.1498

4. Hydrolysis of L-alanylglycine (ALAGLY1c), EC 3.4.11.23
   L-alanylglycine + H2O <-> L-alanine + Glycine  (cytoplasm)
   Genes: ERR2230115.contigs.RAST.CDS.426 or ERR2230115.contigs.RAST.CDS.874 or ERR2230115.contigs.RAST.CDS.1498

5. Hydrolysis of L-alanyl-L-histidine (ALAHIS1c), EC 3.4.11.23
   L-alanyl-L-histidine + H2O <-> L-alanine + L-histidine  (cytoplasm)
   Genes: ERR2230115.contigs.RAST.CDS.426 or ERR2230115.contigs.RAST.CDS.874 or ERR2230115.contigs.RAST.CDS.1498

6. Hydrolysis of L-alanyl-L-leucine (ALALEU1c), EC 3.4.11.23
   L-alanyl-L-leucine + H2O <-> L-alanine + L-leucine  (cytoplasm)
   Genes: ERR2230115.contigs.RAST.CDS.426 or ERR2230115.contigs.RAST.CDS.874 or ERR2230115.contigs.RAST.CDS.1498

7. Hydrolysis of L-alanyl-L-threonine (ALATHR1c), EC 3.4.11.23
   L-alanyl-L-threonine + H2O <-> L-alanine + L-threonine  (cytoplasm)
   Genes: ERR2230115.contigs.RAST.CDS.426 or ERR2230115.contigs.RAST.CDS.874 or ERR2230115.contigs.RAST.CDS.1498

8. Hydrolysis of L-methionyl-L-alanine (METALA1c), EC 3.4.11.23
   H2O + L-methionyl-L-alanine <-> L-alanine + L-methionine  (cytoplasm)
   Genes: ERR2230115.contigs.RAST.CDS.426 or ERR2230115.contigs.RAST.CDS.874 or ERR2230115.contigs.RAST.CDS.1498

9. Hydrolysis of Glycyl-L-methionine (GLYMET1c), EC 3.4.11.23
   Glycyl-L-methionine + H2O <-> Glycine + L-methionine  (cytoplasm)
   Genes: ERR2230115.contigs.RAST.CDS.426 or ERR2230115.contigs.RAST.CDS.874 or ERR2230115.contigs.RAST.CDS.1498

10. Hydrolysis of Glycyl-L-asparagine (GLYASN1c), EC 3.4.11.23
   Glycyl-L-asparagine + H2O <-> L-asparagine + Glycine  (cytoplasm)
   Genes: ERR2230115.contigs.RAST.CDS.426 or ERR2230115.contigs.RAST.CDS.874 or ERR2230115.contigs.RAST.CDS.1498

11. Hydrolysis of Glycyl-L-aspartate (GLYASP1c), EC 3.4.11.23
   Glycyl-L-aspartate + H2O <-> L-aspartate + Glycine  (cytoplasm)
   Genes: ERR2230115.contigs.RAST.CDS.426 or ERR2230115.contigs.RAST.CDS.874 or ERR2230115.contigs.RAST.CDS.1498

12. Hydrolysis of Glycyl-L-glutamine (GLYGLN1c), EC 3.4.11.23
   Glycyl-L-glutamine + H2O <-> L-glutamine + Glycine  (cytoplasm)
   Genes: ERR2230115.contigs.RAST.CDS.426 or ERR2230115.contigs.RAST.CDS.874 or ERR2230115.contigs.RAST.CDS.1498

13. Hydrolysis of Glycyl-L-glutamate (GLYGLU1c), EC 3.4.11.23
   Glycyl-L-glutamate + H2O <-> L-glutamate + Glycine  (cytoplasm)
   Genes: ERR2230115.contigs.RAST.CDS.426 or ERR2230115.contigs.RAST.CDS.874 or ERR2230115.contigs.RAST.CDS.1498

14. Hydrolysis of Glycylleucine (GLYLEUHYDROc), EC 3.4.11.2
   Glycylleucine + H2O <-> Glycine + L-leucine  (cytoplasm)
   Genes: ERR2230115.contigs.RAST.CDS.426 or ERR2230115.contigs.RAST.CDS.874 or ERR2230115.contigs.RAST.CDS.1498

15. Hydrolysis of Glycylphenylalanine (GLYPHEHYc), EC 3.4.11.2
   Glycylphenylalanine + H2O <-> Glycine + L-phenylalanine  (cytoplasm)
   Genes: ERR2230115.contigs.RAST.CDS.426 or ERR2230115.contigs.RAST.CDS.874 or ERR2230115.contigs.RAST.CDS.1498

16. Hydrolysis of Prolylglycine (GLYPROPRO1c), EC 3.4.13.18
   Glycylproline + H2O <-> Glycine + L-proline  (cytoplasm)
   Genes: ERR2230115.contigs.RAST.CDS.426 or ERR2230115.contigs.RAST.CDS.874 or ERR2230115.contigs.RAST.CDS.1498

17. Hydrolysis of Glycyl-L-tyrosine (GLYTYR1c), EC 3.4.11.23
   Glycyl-L-tyrosine + H2O <-> Glycine + L-tyrosine  (cytoplasm)
   Genes: ERR2230115.contigs.RAST.CDS.426 or ERR2230115.contigs.RAST.CDS.874 or ERR2230115.contigs.RAST.CDS.1498

18. Gly-Cys aminopeptidase (AMPTASEGC)
   Gly-Cys + H2O -> L-cysteine + Glycine  (cytoplasm)
   Genes: ERR2230115.contigs.RAST.CDS.426 or ERR2230115.contigs.RAST.CDS.874 or ERR2230115.contigs.RAST.CDS.1498